One subsystem of Gut microbiome atlas model msp_0236, a genome-scale metabolic model of [Eubacterium] ventriosum (metagenomic species pangenome msp_0236): 12 reactions.
The model file names no subsystems; reactions are grouped by the subsystem or pathway that their identifiers have in BiGG, VMH, KEGG or MetaCyc, so a group may be only a fragment of its pathway.

reaction | equation | compartment | EC | gene rule | PMID
acetaldehyde:NAD+ oxidoreductase (CoA-acetylating) | NAD + CoA + Acetaldehyde -> NADH + Acetyl-CoA + H+ | cytosol | 1.2.1.10 | - | -
Acetyl-CoA:D-amino-acid N-acetyltransferase | Acetyl-CoA + D-Phenylalanine -> CoA + H+ + N-Acetyl-D-phenylalanine | cytosol | 2.3.1.36 | - | -
L-Phenylalanine:2-oxoglutarate aminotransferase | 2-Oxoglutarate + L-Phenylalanine <-> L-Glutamate + Phenylpyruvate | cytosol | 2.6.1.1, 2.6.1.1, 2.6.1.9, 2.6.1.5, 2.6.1.57, 2.6.1.58, 2.6.1.9 | - | -
4-hydroxy-2-oxopentanoate pyruvate-lyase | Pyruvate + Acetaldehyde <-> 4-Hydroxy-2-oxovalerate | cytosol | 4.1.3.39 | - | -
Succinyl-CoA:acetyl-CoA C-acyltransferase | CoA + 3-Oxoadipyl-CoA -> Acetyl-CoA + Succinyl-CoA | cytosol | 2.3.1.16, 2.3.1.174 | - | -
S-Adenosyl-L-methionine:caffeoyl-CoA 3-O-methyltransferase | S-Adenosyl-L-methionine + Caffeoyl-CoA -> S-Adenosyl-homocysteine + H+ + Feruloyl-CoA | cytosol | 2.1.1.104 | - | -
Phenylpropanoate:NAD+ delta2-oxidoreductase | NADH + H+ + (E)-Cinnamate -> NAD + Phenylpropanoate | cytosol | 1.3.1.31 | - | -
2-phenylacetamide amidohydrolase | H2O + H+ + 2-Phenylacetamide <-> NH3 + PACT | cytosol | 3.5.1.4 | - | -
Phenylacetate:CoA ligase | ATP + CoA + PACT -> PPi + AMP + Phenylacetyl-CoA | cytosol | 6.2.1.30 | - | -
2-hydroxy-6-ketonona-2,4-dienedioic acid hydrolase | H2O + 2-Hydroxy-6-oxonona-2,4-diene-1,9-dioate -> Succinate + H+ + Oxopent-4-enoate | cytosol | 3.7.1.- | - | -
2-hydroxy-6-ketononotrienedioate hydrolase | H2O + 2-Hydroxy-6-ketononatrienedioate -> H+ + Fumarate + Oxopent-4-enoate | cytosol | 3.7.1.- | - | -
(S)-3-hydroxyacyl-CoA:NAD+ oxidoreductase | NADH + H+ + 3-Oxoadipyl-CoA -> NAD + (3S)-3-Hydroxyadipyl-CoA | cytosol | 1.1.1.35 | - | -

Subsystem: Phenylalanine metabolism